Gut microbiome atlas model msp_1476: Reactions with no subsystem (part 2 of 2)
Organism: Haemophilus pittmaniae (metagenomic species pangenome msp_1476)
423 reactions.

reaction | equation | compartment | EC | gene rule | PMID
CTP:Sedoheptulose 7-phosphate 1-phosphotransferase | CTP + Sedoheptulose7-phosphate => CDP + Sedoheptulose 1,7-bisphosphate | cytosol | 2.7.1.11 | - | -
ribonucleoside-triphosphate reductase (CTP) (flavodoxin) | CTP + flavodoxin (reduced) <=> H2O + dCTP + flavodoxin (oxidized) | cytosol | - | - | -
flavodoxin reductase (NADPH) | NADPH + H+ + flavodoxin (oxidized) <=> NADP + flavodoxin (reduced) | cytosol | 1.18.1.2 | - | -
ribonucleoside-triphosphate reductase (ATP) (flavodoxin) | ATP + flavodoxin (reduced) <=> H2O + dATP + flavodoxin (oxidized) | cytosol | - | - | -
rxn90003 | H+ + dATP + 3-Phosphoglycerate <=> dADP + 1,3-Bisphospho-D-glycerate | cytosol | 2.7.2.3 | - | -
3-Phospho-D-glyceroyl phosphate phosphohydrolase | H2O + 1,3-Bisphospho-D-glycerate => Phosphate + 2 H+ + 3-Phosphoglycerate | cytosol | 3.6.1.7 | - | -
rxn90002 | H+ + 3-Phosphoglycerate + dGTP <=> 1,3-Bisphospho-D-glycerate + dGDP | cytosol | 2.7.2.3 | - | -
phosphopantothenate-cysteine ligase | CTP + L-Cysteine + 4-phosphopantothenate => Phosphate + H+ + CDP + (R)-4'-Phosphopantothenoyl-L-cysteine | cytosol | 6.3.2.5 | - | -
D-Glucose-6-phosphate ketol-isomerase | D-glucose-6-phosphate <=> D-fructose-6-phosphate | cytosol | 5.3.1.9 | - | -
D-Mannose-6-phosphate ketol-isomerase | D-mannose-6-phosphate <=> D-fructose-6-phosphate | cytosol | 5.3.1.8 | - | -
Dethiobiotin:sulfur sulfurtransferase | 2 S + Dethiobiotin => BIOT + H2S | cytosol | 2.8.1.6 | - | -
Biotin:apo-[acetyl-CoA:carbondioxide ligase (ADP-forming)] ligase | ATP + H+ + BIOT + Apo-[acetyl-CoA carboxylase] => PPi + AMP + Holo-[acetyl-CoA carboxylase] | cytosol | 6.3.4.15 | - | -
protein N6-(octanoyl)lysine:sulfur sulfurtransferase | 2 S-Adenosyl-L-methionine + 2 H2S + Protein N6-(octanoyl)lysine => 2 L-Methionine + 2 5'-Deoxyadenosine + Protein N6-(lipoyl)lysine | cytosol | 2.8.1.8 | - | -
Formate acetyltransferase-glycine | S-Adenosyl-L-methionine + Dihydroflavodoxin + [Formate C-acetyltransferase]-glycine <=> L-Methionine + 5'-Deoxyadenosine + Flavodoxin semiquinone + [Formate C-acetyltransferase]-glycin-2-yl radical | cytosol | 1.97.1.4 | - | -
5-Methyltetrahyfrofolate:(acceptor) oxidoreductase | 5-10-Methylenetetrahydrofolate + FADH2 <=> FAD + 5-Methyltetrahydrofolate | cytosol | 1.5.1.20, 1.7.99.5 | - | -
S-(5-deoxy-D-ribos-5-yl)-L-homocysteine homocysteine-lyase | H2O + S-Ribosylhomocysteine => D-Ribose + Homocysteine | cytosol | 4.4.1.21 | - | -
Lactose 6-phosphate galactohydrolase | H2O + Lactose-6-phosphate => Phosphate + H+ + LACT | cytosol | 3.2.1.23 | - | -
Lactose galactohydrolase | H2O + LACT => D-Glucose + Galactose | cytosol | 3.2.1.108, 3.2.1.23 | - | -
Amylomaltase (maltohexaose) | Maltose + Maltohexaose <=> D-Glucose + Maltoheptaose | cytosol | 2.4.1.25 | - | -
aldose-1-epimerase | beta D-Galactose <=> Galactose | cytosol | 5.1.3.3 | - | -
Dihydrolipoamide:NAD+ oxidoreductase | NAD + Dihydrolipoamide <=> NADH + H+ + Lipoamide | cytosol | 1.8.1.4 | - | -
2-oxoglutarate:[dihydrolipoyllysine-residue | 2-Oxoglutarate + H+ + Lipoamide => CO2 + S-Succinyldihydrolipoamide | cytosol | 1.2.4.2 | - | -
2-Oxoadipate:lipoamde 2-oxidoreductase(decarboxylating and | H+ + Lipoamide + 2-Oxoadipate => CO2 + S-Glutaryldihydrolipoamide | cytosol | 1.2.4.2 | - | -
Glutaryl-CoA:dihydrolipoamide S-succinyltransferase | Glutaryl-CoA + Dihydrolipoamide <=> CoA + S-Glutaryldihydrolipoamide | cytosol | 2.3.1.61 | - | -
Pyrimidine-5'-nucleotide phosphoribo(deoxyribo)hydrolase | H2O + Pyrimidine 5'-nucleotide => 3 H+ + ribose-5-phosphate + Pyrimidine | cytosol | 3.2.2.10 | - | -
Purine nucleoside:orthophosphate ribosyltransferase | Phosphate + H+ + Nebularine <=> Purine + Ribose 1-phosphate | cytosol | 2.4.2.1 | - | -
O-Succinyl-L-homoserine succinate-lyase (adding cysteine) | Succinate + Cystathionine <=> L-Cysteine + O-Succinyl-L-homoserine | cytosol | 2.5.1.48, 4.2.99.9 | - | -
2-Acyl-sn-glycero-3-phosphocholine acylhydrolase | H2O + 3-Lysolecithin => Carboxylic acid + H+ + Glycerophosphocholine | cytosol | 3.1.1.5 | - | -
D-O-Phosphoserine phosphohydrolase | H2O + D-O-Phosphoserine => Phosphate + H+ + D-Serine | cytosol | 3.1.3.3 | - | -
dTDPglucose 4-epimerase | dTDPglucose <=> dTDP-galactose | cytosol | 5.1.3.2 | - | -
4-Hydroxy-L-glutamate:2-oxoglutarate aminotransferase | 2-Oxoglutarate + 4-Hydroxy-L-glutamate <=> L-Glutamate + 4-Hydroxy-2-oxoglutarate | cytosol | 2.6.1.23, 2.6.1.1 | - | -
10-Formyltetrahydrofolate:L-glutamate ligase (ADP-forming) | ATP + L-Glutamate + 10-Formyltetrahydrofolate => ADP + Phosphate + H+ + 10-Formyl-THF-L-glutamate | cytosol | 6.3.2.12, 6.3.2.17 | - | -
10-Formyltetrahydrofolyl L-glutamate:L-glutamate gamma-ligase | ATP + L-Glutamate + 10-Formyl-THF-L-glutamate => ADP + Phosphate + H+ + 10-Formyl-THF-polyglutamate | cytosol | 6.3.2.17 | - | -
(5-Glutamyl)-peptide:amino-acid 5-glutamyltransferase | L-Glutamate + H+ + L-3-Cyanoalanine => H2O + CO2 + gamma-Glutamyl-3-aminopropiononitrile | cytosol | 2.3.2.2 | - | -
(5-Glutamyl)-peptide:amino-acid 5-glutamyltransferase | H2O + R-S-Glutathione <=> L-Glutamate + R-S-Alanylglycine | cytosol | 2.3.2.2 | - | -
Galactosylglycerol galactohydrolase | H2O + Galactosylglycerol => Glycerol + Galactose | cytosol | 3.2.1.23 | - | -
(S,S)-Butane-2,3-diol:NAD+ oxidoreductase | NAD + (S,S)-2,3-Butanediol <=> NADH + H+ + (S)-Acetoin | cytosol | 1.1.1.76 | - | -
S-Adenosyl-L-methionine:uroporphyrin-III C-methyltransferase | 2 S-Adenosyl-L-methionine + 2 H+ + Uroporphyrin III <=> 2 S-Adenosyl-homocysteine + Sirohydrochlorin | cytosol | 2.1.1.107 | - | -
uroporphyrinogen methyltransferase | 2 S-Adenosyl-L-methionine + UroporphyrinogenIII <=> 2 S-Adenosyl-homocysteine + 4 H+ + Sirohydrochlorin | cytosol | 2.1.1.107 | - | -
sirohydrochlorin ferrochelatase | Fe2+ + Sirohydrochlorin <=> 2 H+ + Siroheme | cytosol | - | - | -
N-Acetylmuramoyl-Ala amidohydrolase | H2O + N-Acetylmuramoyl-Ala <=> L-Alanine + N-Acetyl-D-muramoate | cytosol | 3.5.1.28 | - | -
g-glutamyltransferase | L-Alanine + GSH <=> Cys-Gly + 5-L-Glutamyl-L-alanine | cytosol | 2.3.2.2 | - | -
N-Acetylmuramoyl-Ala amidohydrolase | H2O + N-Acetylmuramoyl-Ala <=> L-Alanine + N-Acetylmuramate | cytosol | 3.5.1.28 | - | -
O-Succinylbenzoyl-CoA 1,4-dihydroxy-2-naphthoate-lyase | Succinylbenzoyl-CoA => CoA + 1-4-Dihydroxy-2-naphthoate | cytosol | 4.1.3.36 | - | -
Trihexosylceramide N-acetylhexosaminohydrolase | H2O + Globoside => N-Acetyl-D-chondrosamine + Trihexosylceramide | cytosol | 3.2.1.52 | - | -
1-(1-Alkenyl)-sn-glycero-3-phosphocholine acylhydrolase | H2O + 1-Alkenylglycerophosphocholine => H+ + Glycerophosphocholine + Alkenate | cytosol | 3.1.1.5 | - | -
ATP:L-methione S-adenosyltransferase | H2O + ATP + Selenomethionine <=> Phosphate + PPi + Se-Adenosylselenomethionine | cytosol | 2.5.1.6 | - | -
rxn03282 | NAD + 5beta-Cholestane-3alpha,7alpha,26-triol <=> NADH + H+ + 3alpha,7alpha-Dihydroxy-5beta-cholestan-26-al | cytosol | 1.1.1.1 | - | -
O-Acetylhomoserine succinate-lyase (adding cysteine) | Selenocysteine + O-Acetylhomoserine <=> Acetate + H+ + Selenocystathionine | cytosol | 2.5.1.48 | - | -
Undecaprenyl-diphospho-N-acetylmuramoyl-(N-acetylglucosamine)- | ATP + NH3 + Undecaprenyl-diphospho-N-acetylmuramoyl-(N-acetylglucosamine)-L-alanyl-D-glutamyl-L-lysyl-D-alanyl-D-alanine => ADP + Phosphate + H+ + Undecaprenyl-diphospho-N-acetylmuramoyl-(N-acetylglucosamine)-L-alanyl-D-glutaminyl-L-lysyl-D-alanyl-D-alanine | cytosol | 6.3.1.2 | - | -
Undecaprenyl-diphospho-N-acetylmuramoyl-(N-acetylglucosamine)- | ATP + NH3 + Undecaprenyl-diphospho-N-acetylmuramoyl--N-acetylglucosamine-L-ala-D-glu-meso-2-6-diaminopimeloyl-D-ala-D-ala => ADP + Phosphate + H+ + Undecaprenyl-diphospho-N-acetylmuramoyl-(N-acetylglucosamine)-L-alanyl-D-glutaminyl-meso-2,6-diaminopimeloyl-D-alanyl-D-alanine | cytosol | 6.3.1.2 | - | -
Gal-beta1->3GalNAc-beta1->4Gal-beta1->4Glc-beta1->1'Cer | H2O + GA1 => Galactose + GA2 | cytosol | 3.2.1.23 | - | -
beta-D-Galactosyl-1,4-beta-D-glucosylceramide | H2O + GA2 => N-Acetyl-D-chondrosamine + LacCer | cytosol | 3.2.1.52 | - | -
Mercaptoethanol:cyanide sulfurtransferase | HCN + Thioglycol <=> H+ + Ethanol + Thiocyanate | cytosol | 2.8.1.2 | - | -
rxn03548 | trans-3-Chloro-2-propene-1-ol => 2 H+ + 3-Chloroallyl aldehyde | cytosol | 1.1.1.1 | - | -
rxn03549 | cis-3-Chloro-2-propene-1-ol => 2 H+ + 3-Chloroallyl aldehyde | cytosol | 1.1.1.1 | - | -
di-trans,poly-cis-decaprenyl-diphosphate:isopentenyl-diphosphate | Isopentenyldiphosphate + all trans Decaprenyl diphosphate => PPi + Bactoprenyl diphosphate | cytosol | 2.5.1.31 | - | -
murein polymerizing transglycosylase 2 (three linked units) | Undecaprenyl-diphospho-N-acetylmuramoyl--N-acetylglucosamine-L-ala-D-glu-meso-2-6-diaminopimeloyl-D-ala-D-ala + two linked disacharide pentapeptide murein units (uncrosslinked, middle of chain) <=> Bactoprenyl diphosphate + three linked disacharide pentapeptide murein units (uncrosslinked, middle of chain) | cytosol | - | - | -
murein crosslinking transpeptidase 1A:(A2pm->D-ala) (periplasm) | three linked disacharide pentapeptide murein units (uncrosslinked, middle of chain) <=> 2 D-Alanine + three disacharide linked murein units (pentapeptide crosslinked tetrapeptide (A2pm->D-ala) tetrapeptide corsslinked tetrapeptide (A2pm->D-ala)) (middle of chain) | cytosol | - | - | -
murein D,D-carboxypeptidase (murein5px4p) (periplasm) | H2O + two disacharide linked murein units, pentapeptide crosslinked tetrapeptide (A2pm->D-ala) (middle of chain) <=> D-Alanine + two disacharide linked murein units, tetrapeptide corsslinked tetrapeptide (A2pm->D-ala) (middle of chain) | cytosol | 3.4.16.4 | - | -
murein D,D-carboxypeptidase (murein5px4px4p) (periplasm) | H2O + three disacharide linked murein units (pentapeptide crosslinked tetrapeptide (A2pm->D-ala) tetrapeptide corsslinked tetrapeptide (A2pm->D-ala)) (middle of chain) <=> D-Alanine + three disacharide linked murein units (tetrapeptide crosslinked tetrapeptide (A2pm->D-ala) & tetrapeptide corsslinked tetrapeptide (A2pm->D-ala)) (middle of chain) | cytosol | 3.4.16.4 | - | -
murein D,D-carboxypeptidase (murein5p5p) (periplasm) | H2O + two linked disacharide pentapeptide murein units (uncrosslinked, middle of chain) <=> D-Alanine + two linked disacharide pentapeptide and tetrapeptide murein units (uncrosslinked, middle of chain) | cytosol | 3.4.16.4 | - | -
murein D,D-carboxypeptidase (murein5p4p) (periplasm) | H2O + two linked disacharide pentapeptide and tetrapeptide murein units (uncrosslinked, middle of chain) <=> D-Alanine + two linked disacharide tetrapeptide murein units (uncrosslinked, middle of chain) | cytosol | 3.4.16.4 | - | -
murein D,D-carboxypeptidase (murein5p3p) (periplasm) | H2O + two linked disacharide pentapeptide and tripeptide murein units (uncrosslinked, middle of chain) <=> D-Alanine + two linked disacharide tetrapeptide and tripeptide murein units (uncrosslinked, middle of chain) | cytosol | 3.4.16.4 | - | -
murein L,D-carboxypeptidase (murein4p4p) (periplasm) | H2O + two linked disacharide tetrapeptide murein units (uncrosslinked, middle of chain) <=> D-Alanine + two linked disacharide tetrapeptide and tripeptide murein units (uncrosslinked, middle of chain) | cytosol | 3.4.17.13 | - | -
murein L,D-carboxypeptidase (murein4p3p) (periplasm) | H2O + two linked disacharide tetrapeptide and tripeptide murein units (uncrosslinked, middle of chain) <=> D-Alanine + two linked disacharide tripeptide murein units (uncrosslinked, middle of chain) | cytosol | 3.4.17.13 | - | -
murein D,D-endopeptidase (murein5px4p) (periplasm) | H2O + two disacharide linked murein units, pentapeptide crosslinked tetrapeptide (A2pm->D-ala) (middle of chain) <=> two linked disacharide pentapeptide and tetrapeptide murein units (uncrosslinked, middle of chain) | cytosol | - | - | -
5'-ribonucleotide phosphohydrolase | H2O + 5'-Ribonucleotide => Phosphate + H+ + Ribonucleoside | cytosol | 3.1.3.5 | - | -
cysteine synthase (Thiosulfate) | H2S2O3 + O-Acetyl-L-serine + trdrd => Acetate + Sulfite + L-Cysteine + trdox | cytosol | 4.2.99.8, 2.5.1.47, 2.5.1.49 | - | -
Ferrocytochrome c2:oxygen oxidoreductase | O2 + 4 Ferrocytochrome c2 => 2 H2O + 4 Ferricytochrome c2 | cytosol | 1.7.2.1 | - | -
rxn05778 | NADH + NH3 + 2-Oxo acid => H2O + NAD + alpha-Amino acid | cytosol | 1.4.1.1, 1.4.1.2, 1.4.1.3, 1.4.1.4, 1.4.1.5, 1.4.1.7, 1.4.1.8, 1.4.1.9, 1.4.1.10, 1.4.1.12, 1.4.1.15, 1.4.1.19, 1.4.1.20 | - | -
rxn05779 | NADPH + NH3 + 2-Oxo acid => H2O + NADP + alpha-Amino acid | cytosol | 1.4.1.1, 1.4.1.2, 1.4.1.3, 1.4.1.4, 1.4.1.5, 1.4.1.7, 1.4.1.8, 1.4.1.9, 1.4.1.10, 1.4.1.12, 1.4.1.15, 1.4.1.19, 1.4.1.20 | - | -
Acyl phosphate phosphohydrolase | H2O + Acyl phosphate => Phosphate + Carboxylic acid + 2 H+ | cytosol | 3.6.1.7 | - | -
Secondary_alcohol:NAD+ oxidoreductase | NADH + H+ + Ketone => NAD + Secondary alcohol | cytosol | 1.1.1.1 | - | -
Orthophosphoric-monoester phosphohydrolase (alkaline optimum) | H2O + Phosphate monoester => Phosphate + Alcohol + H+ | cytosol | 3.1.3.1, 3.1.3.2 | - | -
thiol-containing-reductant:hydroperoxide oxidoreductase | H2O + Alcohol + R-S-S-R => 2 RSH + ROOH | cytosol | 1.11.1.15 | - | -
thiol-containing-reductant:hydroperoxide oxidoreductase | 2 RSH + ROOH <=> H2O + ROH + R-S-S-R | cytosol | 1.11.1.15 | - | -
Ferrocytochrome-c:oxygen oxidoreductase | 2 H+ + Nitrite + Ferrocytochrome c2 => H2O + NO + Ferricytochrome c2 | cytosol | 1.7.2.1 | - | -
Dethiobiotin:sulfur sulfurtransferase | 2 S-Adenosyl-L-methionine + S + Dethiobiotin => 2 L-Methionine + BIOT + 2 5'-Deoxyadenosine | cytosol | 2.8.1.6 | - | -
2-Lysophosphatidylcholine acylhydrolase | 2 H2O + Lecithin => 2 Carboxylic acid + 2 H+ + Glycerophosphocholine | cytosol | 3.1.1.5 | - | -
ATP:N-acyl-D-mannosamine 6-phosphotransferase | ATP + N-Acyl-D-mannosamine => ADP + N-Acyl-D-mannosamine 6-phosphate | cytosol | 2.7.1.60 | - | -
N-Acyl-D-glucosamine 6-phosphate 2-epimerase | N-Acyl-D-mannosamine 6-phosphate <=> N-Acyl-D-glucosamine 6-phosphate | cytosol | 5.1.3.9 | - | -
rxn06285 | S-Adenosyl-L-methionine + DNA adenine => S-Adenosyl-homocysteine + H+ + DNA 6-methylaminopurine | cytosol | 2.1.1.72 | - | -
ATP:[L-glutamate:ammonia ligase (ADP-forming)] adenylyltransferase | ATP + [L-Glutamate:ammonia ligase (ADP-forming)] => PPi + Adenylyl-[L-glutamate:ammonia ligase (ADP-forming)] | cytosol | 2.7.7.42 | - | -
NADH:protein-disulfide oxidoreductase | NAD + Protein dithiol => NADH + H+ + Protein disulfide | cytosol | 1.8.1.8 | - | -
NADPH:protein-disulfide oxidoreductase | NADP + Protein dithiol <=> NADPH + H+ + Protein disulfide | cytosol | 1.8.1.8 | - | -
S-(2-Hydroxyacyl)glutathione hydrolase | H2O + S-(2-Hydroxyacyl)glutathione => GSH + 2-Hydroxy carboxylate | cytosol | 3.1.2.6 | - | -
arsenate reductase | 2 GSH + 2 H+ + Arsenate <=> H2O + Oxidized glutathione + Arsenite | cytosol | 1.20.4.1 | - | -
glutathione:NAD+ oxidoreductase | NADH + H+ + Oxidized glutathione => NAD + 2 GSH | cytosol | 1.8.1.7 | - | -
(5-Glutamyl)-peptide:amino-acid 5-glutamyltransferase | H+ + Amino acid + (5-L-Glutamyl)-peptide <=> Peptide + 5-L-Glutamyl amino acid | cytosol | 2.3.2.2 | - | -
(5-Glutamyl)-peptide:amino-acid 5-glutamyltransferase | H+ + Se-Methylselenocysteine + (5-L-Glutamyl)-peptide <=> 5-L-Glutamyl-Se-methylselenocysteine + Peptide | cytosol | 2.3.2.2 | - | -
2'-Deoxyribonucleoside diphosphate:oxidized-thioredoxin | trdrd + Ribonucleoside diphosphate => H2O + 2'-Deoxyribonucleoside diphosphate + trdox | cytosol | 1.17.4.1 | - | -
2'-Deoxyribonucleoside triphosphate:oxydized-thioredoxin | Ribonucleoside triphosphate + trdrd => H2O + 2'-Deoxyribonucleoside triphosphate + trdox | cytosol | 1.17.4.2 | - | -
D-Galactosyl-N-acetyl-D-galactosaminyl-(N-acetylneuraminyl)-D- | H2O + GM1 => Galactose + GM2 | cytosol | 3.2.1.23 | - | -
rxn06889 | cis-3-Chloro-2-propene-1-ol => 2 H+ + cis-3-Chloroallyl aldehyde | cytosol | 1.1.1.1 | - | -
Formyl-L-methionyl peptide amidohydrolase | H2O + Formyl-L-methionyl peptide <=> Formate + H+ + Methionyl peptide | cytosol | 3.5.1.88 | - | -
rxn07056 | H2O + Amide => NH3 + Carboxylic acid | cytosol | 3.5.1.1, 3.5.1.2, 3.5.1.3, 3.5.1.4, 3.5.1.5, 3.5.1.6, 3.5.1.12, 3.5.1.19, 3.5.1.20, 3.5.1.29, 3.5.1.30, 3.5.1.35, 3.5.1.38, 3.5.1.42, 3.5.1.43, 3.5.1.44 | - | -
3-oxoacyl-[acyl-carrier-protein] reductase (n-C4:0) | NADPH + H+ + Acetoacetyl-ACP => NADP + (R)-3-Hydroxyacyl-[acyl-carrier protein] | cytosol | 1.1.1.100 | - | -
3-oxoacyl-[acyl-carrier-protein] synthase (n-C12:1) | H+ + Malonyl-acyl-carrierprotein- + cis-dec-3-enoyl-[acyl-carrier protein] => CO2 + ACP + 3-oxo-cis-dodec-5-enoyl-[acyl-carrier protein] | cytosol | 2.3.1.41 | - | -
3-oxoacyl-[acyl-carrier-protein] reductase (n-C12:1) | NADPH + H+ + 3-oxo-cis-dodec-5-enoyl-[acyl-carrier protein] => NADP + (R)-3-hydroxy-cis-dodec-5-enoyl-[acyl-carrier protein] | cytosol | 1.1.1.100 | - | -
3-oxoacyl-[acyl-carrier-protein] synthase (n-C14:1) | H+ + Malonyl-acyl-carrierprotein- + cis-dodec-5-enoyl-[acyl-carrier protein] => CO2 + ACP + 3-oxo-cis-myristol-7-eoyl-[acyl-carrier protein] | cytosol | 2.3.1.41 | - | -
3-oxoacyl-[acyl-carrier-protein] reductase (n-C14:1) | NADPH + H+ + 3-oxo-cis-myristol-7-eoyl-[acyl-carrier protein] => NADP + (R)-3-hydroxy-cis-myristol-7-eoyl-[acyl-carrier protein] | cytosol | 1.1.1.100 | - | -
4-amino-2-methyl-5-phosphomethylpyrimidine synthetase | H2O + NAD + AIR => NADH + 2 Formate + 4 H+ + 4-Amino-5-phosphomethyl-2-methylpyrimidine | cytosol | - | - | -
aminopeptidase (pro-gly) | H2O + L-Prolinylglycine <=> Glycine + L-Proline | cytosol | 3.4.11.2 | - | -
Biotin synthase | S-Adenosyl-L-methionine + S + Dethiobiotin => L-Methionine + H+ + BIOT + 5'-Deoxyadenosine | cytosol | 2.8.1.6 | - | -
diacylglycerol kinase (n-C12:0) | ATP + 1,2-Diacyl-sn-glycerol didodecanoyl => ADP + 1,2-didodecanoyl-sn-glycerol 3-phosphate | cytosol | 2.7.1.107 | - | -
diacylglycerol kinase (n-C14:0) | ATP + 1,2-Diacyl-sn-glycerol ditetradecanoyl => ADP + 1,2-ditetradecanoyl-sn-glycerol 3-phosphate | cytosol | 2.7.1.107 | - | -
diacylglycerol kinase (n-C14:1) | ATP + 1,2-Diacyl-sn-glycerol ditetradec-7-enoyl => ADP + 1,2-ditetradec-7-enoyl-sn-glycerol 3-phosphate | cytosol | 2.7.1.107 | - | -
diacylglycerol kinase (n-C16:0) | ATP + 1,2-Diacyl-sn-glycerol dihexadecanoyl => ADP + 1,2-dihexadecanoyl-sn-glycerol 3-phosphate | cytosol | 2.7.1.107 | - | -
diacylglycerol kinase (n-C16:1) | ATP + 1,2-Diacyl-sn-glycerol dihexadec-9-enoyl => ADP + 1,2-dihexadec-9-enoyl-sn-glycerol 3-phosphate | cytosol | 2.7.1.107 | - | -
diacylglycerol kinase (n-C18:0) | ATP + 1,2-Diacyl-sn-glycerol dioctadecanoyl => ADP + 1,2-dioctadecanoyl-sn-glycerol 3-phosphate | cytosol | 2.7.1.107 | - | -
diacylglycerol kinase (n-C18:1) | ATP + 1,2-Diacyl-sn-glycerol dioctadec-11-enoyl => ADP + 1,2-dioctadec-11-enoyl-sn-glycerol 3-phosphate | cytosol | 2.7.1.107 | - | -
fatty-acid-CoA ligase (decanoate transport via vectoral Co-A coupling) | ATP + CoA + H+ + Decanoate => PPi + AMP + Decanoyl-CoA | cytosol | 6.2.1.3 | - | -
fatty-acid-CoA ligase (hexanoate transport via vectoral Co-A coupling) | ATP + CoA + H+ + Hexanoate => PPi + AMP + Hexanoyl-CoA | cytosol | 6.2.1.3 | - | -
fatty-acid-CoA ligase (octanoate transport via vectoral Co-A coupling) | ATP + CoA + H+ + octanoate => PPi + AMP + Octanoyl-CoA | cytosol | 6.2.1.3 | - | -
Lysophospholipase L1 (2-acylglycerophosphoethanolamine, n-C12:0) (periplasm) | H2O + 1-Acyl-sn-glycero-3-phosphoethanolamine dodecanoyl => H+ + Glycerophosphoethanolamine + ddca | cytosol | 3.1.1.5 | - | -
Lysophospholipase L1 (2-acylglycerophosphoethanolamine, n-C14:0) (periplasm) | H2O + 1-Acyl-sn-glycero-3-phosphoethanolamine tetradecanoyl => H+ + Glycerophosphoethanolamine + Myristic acid | cytosol | 3.1.1.5 | - | -
Lysophospholipase L1 (2-acylglycerophosphoethanolamine, n-C14:1) (periplasm) | H2O + 1-Acyl-sn-glycero-3-phosphoethanolamine tetradec-7-enoyl => H+ + Glycerophosphoethanolamine + tetradecenoate | cytosol | 3.1.1.5 | - | -
Lysophospholipase L1 (2-acylglycerophosphoethanolamine, n-C16:0) (periplasm) | H2O + 1-Acyl-sn-glycero-3-phosphoethanolamine hexadecanoyl => H+ + Palmitate + Glycerophosphoethanolamine | cytosol | 3.1.1.5 | - | -
Lysophospholipase L1 (2-acylglycerophosphoethanolamine, n-C16:1) (periplasm) | H2O + 1-Acyl-sn-glycero-3-phosphoethanolamine hexadec-9-enoyl => H+ + Glycerophosphoethanolamine + hexadecenoate | cytosol | 3.1.1.5 | - | -
Lysophospholipase L1 (2-acylglycerophosphoethanolamine, n-C18:0) (periplasm) | H2O + H+ + L-2-Lysophosphatidylethanolamine => Glycerophosphoethanolamine + ocdca | cytosol | 3.1.1.5 | - | -
Lysophospholipase L1 (2-acylglycerophosphoethanolamine, n-C18:1) (periplasm) | H2O + L-2-Lysophosphatidylethanolamine => H+ + Glycerophosphoethanolamine + octadecenoate | cytosol | 3.1.1.5 | - | -
Lysophospholipase L1 (2-acylglycerophosphoglycerol, n-C12:0) (periplasm) | H2O + 1-Acyl-sn-glycero-3-phosphoglycerol dodecanoyl => H+ + ddca + Glycerophosphoglycerol | cytosol | 3.1.1.5 | - | -
Lysophospholipase L1 (2-acylglycerophosphoglycerol, n-C14:0) (periplasm) | H2O + 1-Acyl-sn-glycero-3-phosphoglycerol tetradecanoyl => H+ + Glycerophosphoglycerol + Myristic acid | cytosol | 3.1.1.5 | - | -
Lysophospholipase L1 (2-acylglycerophosphoglycerol, n-C14:1) (periplasm) | H2O + 1-Acyl-sn-glycero-3-phosphoglycerol tetradec-7-enoyl => H+ + Glycerophosphoglycerol + tetradecenoate | cytosol | 3.1.1.5 | - | -
Lysophospholipase L1 (2-acylglycerophosphoglycerol, n-C16:0) (periplasm) | H2O + 1-Acyl-sn-glycero-3-phosphoglycerol hexadecanoyl => H+ + Palmitate + Glycerophosphoglycerol | cytosol | 3.1.1.5 | - | -
Lysophospholipase L1 (2-acylglycerophosphoglycerol, n-C16:1) (periplasm) | H2O + 1-Acyl-sn-glycero-3-phosphoglycerol hexadec-9-enoyl => H+ + Glycerophosphoglycerol + hexadecenoate | cytosol | 3.1.1.5 | - | -
Lysophospholipase L1 (2-acylglycerophosphoglycerol, n-C18:0) (periplasm) | H2O + 1-Acyl-sn-glycero-3-phosphoglycerol octadecanoyl => H+ + ocdca + Glycerophosphoglycerol | cytosol | 3.1.1.5 | - | -
Lysophospholipase L1 (2-acylglycerophosphoglycerol, n-C18:1) (periplasm) | H2O + 1-Acyl-sn-glycero-3-phosphoglycerol octadec-11-enoyl => H+ + Glycerophosphoglycerol + octadecenoate | cytosol | 3.1.1.5 | - | -
Lysophospholipase L2 (2-acylglycerophosphotidate, n-C12:0) | H2O + 2-dodecanoyl-sn-glycerol 3-phosphate => H+ + Glycerol-3-phosphate + ddca | cytosol | 3.1.1.5 | - | -
Lysophospholipase L2 (2-acylglycerophosphotidate, n-C14:0) | H2O + 2-tetradecanoyl-sn-glycerol 3-phosphate => H+ + Glycerol-3-phosphate + Myristic acid | cytosol | 3.1.1.5 | - | -
Lysophospholipase L2 (2-acylglycerophosphotidate, n-C14:1) | H2O + 2-tetradec-7-enoyl-sn-glycerol 3-phosphate => H+ + Glycerol-3-phosphate + tetradecenoate | cytosol | 3.1.1.5 | - | -
Lysophospholipase L2 (2-acylglycerophosphotidate, n-C16:0) | H2O + 2-hexadecanoyl-sn-glycerol 3-phosphate => H+ + Glycerol-3-phosphate + Palmitate | cytosol | 3.1.1.5 | - | -
Lysophospholipase L2 (2-acylglycerophosphotidate, n-C16:1) | H2O + 2-hexadec-9-enoyl-sn-glycerol 3-phosphate => H+ + Glycerol-3-phosphate + hexadecenoate | cytosol | 3.1.1.5 | - | -
Lysophospholipase L2 (2-acylglycerophosphotidate, n-C18:0) | H2O + 2-octadecanoyl-sn-glycerol 3-phosphate => H+ + Glycerol-3-phosphate + ocdca | cytosol | 3.1.1.5 | - | -
Lysophospholipase L2 (2-acylglycerophosphotidate, n-C18:1) | H2O + 2-octadec-11-enoyl-sn-glycerol 3-phosphate => H+ + Glycerol-3-phosphate + octadecenoate | cytosol | 3.1.1.5 | - | -
Lysophospholipase L2 (2-acylglycerophosphoethanolamine, n-C12:0) | H2O + 2-Acyl-sn-glycero-3-phosphoethanolamine dodecanoyl => H+ + Glycerophosphoethanolamine + ddca | cytosol | 3.1.1.5 | - | -
Lysophospholipase L2 (2-acylglycerophosphoethanolamine, n-C14:0) | H2O + 2-Acyl-sn-glycero-3-phosphoethanolamine tetradecanoyl => H+ + Glycerophosphoethanolamine + Myristic acid | cytosol | 3.1.1.5 | - | -
Lysophospholipase L2 (2-acylglycerophosphoethanolamine, n-C14:1) | H2O + 2-Acyl-sn-glycero-3-phosphoethanolamine tetradec-7-enoyl => H+ + Glycerophosphoethanolamine + tetradecenoate | cytosol | 3.1.1.5 | - | -
Lysophospholipase L2 (2-acylglycerophosphoethanolamine, n-C16:0) | H2O + 2-Acyl-sn-glycero-3-phosphoethanolamine (n-C16:0) => H+ + Palmitate + Glycerophosphoethanolamine | cytosol | 3.1.1.5 | - | -
Lysophospholipase L2 (2-acylglycerophosphoethanolamine, n-C16:1) | H2O + 2-Acyl-sn-glycero-3-phosphoethanolamine hexadec-9-enoyl => H+ + Glycerophosphoethanolamine + hexadecenoate | cytosol | 3.1.1.5 | - | -
Lysophospholipase L2 (2-acylglycerophosphoethanolamine, n-C18:0) | H2O + 2-Acyl-sn-glycero-3-phosphoethanolamine (n-C18:0) => H+ + Glycerophosphoethanolamine + ocdca | cytosol | 3.1.1.5 | - | -
Lysophospholipase L2 (2-acylglycerophosphoethanolamine, n-C18:1) | H2O + 2-Acyl-sn-glycero-3-phosphoethanolamine octadec-11-enoyl => H+ + Glycerophosphoethanolamine + octadecenoate | cytosol | 3.1.1.5 | - | -
Lysophospholipase L2 (2-acylglycerophosphoglycerol, n-C12:0) | H2O + 2-Acyl-sn-glycero-3-phosphoglycerol dodecanoyl => H+ + ddca + Glycerophosphoglycerol | cytosol | 3.1.1.5 | - | -
Lysophospholipase L2 (2-acylglycerophosphoglycerol, n-C14:0) | H2O + 2-Acyl-sn-glycero-3-phosphoglycerol tetradecanoyl => H+ + Glycerophosphoglycerol + Myristic acid | cytosol | 3.1.1.5 | - | -
Lysophospholipase L2 (2-acylglycerophosphoglycerol, n-C14:1) | H2O + 2-Acyl-sn-glycero-3-phosphoglycerol tetradec-7-enoyl => H+ + Glycerophosphoglycerol + tetradecenoate | cytosol | 3.1.1.5 | - | -
Lysophospholipase L2 (2-acylglycerophosphoglycerol, n-C16:0) | H2O + 2-Acyl-sn-glycero-3-phosphoglycerol hexadecanoyl => H+ + Palmitate + Glycerophosphoglycerol | cytosol | 3.1.1.5 | - | -
Lysophospholipase L2 (2-acylglycerophosphoglycerol, n-C16:1) | H2O + 2-Acyl-sn-glycero-3-phosphoglycerol hexadec-9-enoyl => H+ + Glycerophosphoglycerol + hexadecenoate | cytosol | 3.1.1.5 | - | -
Lysophospholipase L2 (2-acylglycerophosphoglycerol, n-C18:0) | H2O + 2-Acyl-sn-glycero-3-phosphoglycerol octadecanoyl => H+ + ocdca + Glycerophosphoglycerol | cytosol | 3.1.1.5 | - | -
Lysophospholipase L2 (2-acylglycerophosphoglycerol, n-C18:1) | H2O + 2-Acyl-sn-glycero-3-phosphoglycerol octadec-11-enoyl => H+ + Glycerophosphoglycerol + octadecenoate | cytosol | 3.1.1.5 | - | -
Lysyl-tRNA synthetase | ATP + L-Lysine + H+ + tRNA(Lys) => PPi + AMP + L-Lysine-tRNA (Lys) | cytosol | 6.1.1.6 | - | -
murein L,D-carboxypeptidase (murein5px4p) (periplasm) | H2O + two disacharide linked murein units, pentapeptide crosslinked tetrapeptide (A2pm->D-ala) (middle of chain) <=> Ala-Ala + two disacharide linked murein units, tripeptide crosslinked tetrapeptide (A2pm->D-ala) (middle of chain) | cytosol | 3.4.17.13 | - | -
murein L,D-carboxypeptidase (murein5p5p) (periplasm) | H2O + two linked disacharide pentapeptide murein units (uncrosslinked, middle of chain) <=> Ala-Ala + two linked disacharide pentapeptide and tripeptide murein units (uncrosslinked, middle of chain) | cytosol | 3.4.17.13 | - | -
murein L,D-carboxypeptidase (murein5px3p) (periplasm) | H2O + two disacharide linked murein units, pentapeptide corsslinked tripeptide (A2pm->A2pm) (middle of chain) <=> Ala-Ala + two disacharide linked murein units, tripeptide crosslinked tripeptide (A2pm->A2pm) (middle of chain) | cytosol | 3.4.17.13 | - | -
5'-nucleotidase (dIMP) | H2O + dIMP => Phosphate + H+ + Deoxyinosine | cytosol | 3.1.3.5 | - | -
Nucleoside triphosphate tripolyhydrolase | H2O + GTP => H+ + Guanosine + Triphosphate | cytosol | 3.1.5.1 | - | -
UDP-N-acetyl-D-glucosamine pyrophosphohydrolase (periplasm) | H2O + UDP-N-acetylglucosamine => UMP + N-Acetyl-D-glucosamine1-phosphate | cytosol | 3.6.1.45 | - | -
UDPgalactose pyrophosphohydrolase | H2O + UDP-galactose => UMP + D-Galactose 1-phosphate | cytosol | 3.6.1.45 | - | -
UDP-D-glucuronate pyrophosphohydrolase (periplasm) | H2O + UDPglucuronate => UMP + D-Glucuronate 1-phosphate | cytosol | 3.6.1.45 | - | -
1,4-alpha-glucan branching enzyme | Amylose <=> Glycogen | cytosol | 2.4.1.18 | - | -
cpd00155 phosphorylase | Phosphate + H+ + Glycogen <=> Glucose-1-phosphate + glycogen(n-1) | cytosol | 2.4.1.1 | - | -
glycogen phosphorylase | Phosphate + H+ + branching glycogen <=> Glucose-1-phosphate + glycogen(n-1)branch | cytosol | 2.4.1.1 | - | -
glycogen synthase (ADPGlc) | ADPglucose + glycogen(n-1) <=> ADP + Glycogen | cytosol | 2.4.1.21 | - | -
1,4-alpha-glucan branching enzyme (glycogen -> bglycogen) | Glycogen <=> branching glycogen | cytosol | 2.4.1.18 | - | -
fatty-acid--CoA ligase (n-C26:0), peroxisomal | ATP + CoA + H+ + hexacosanoate => PPi + AMP + Hexacosanoyl-CoA | cytosol | 6.2.1.3 | - | -
fatty-acid--CoA ligase (n-C24:0), peroxisomal | ATP + CoA + H+ + tetracosanoate => PPi + AMP + Lignoceroyl-CoA | cytosol | 6.2.1.3 | - | -
fatty-acid--CoA ligase (octadecynoate) | ATP + CoA + H+ + octadecynoate => PPi + AMP + Octadecynoyl-CoA | cytosol | 6.2.1.3 | - | -
NADH dehydrogenase, mitochondrial | NADH + H+ + Ubiquinone-6 => NAD + Ubiquinol-6 | cytosol | 1.6.99.3 | - | -
biotin synthase | S + Dethiobiotin => 2 H+ + BIOT | cytosol | 2.8.1.6 | - | -
mevalonate kinase (gtp) | GTP + Mevalonic acid => GDP + 5-phosphomevalonate | cytosol | 2.7.1.36 | - | -
NAD kinase (GTP) | NAD + GTP => NADP + GDP | cytosol | 2.7.1.23 | - | -
NAD kinase (dGTP) | NAD + dGTP => NADP + dGDP | cytosol | 2.7.1.23 | - | -
NAD kinase (dTTP) | NAD + TTP => NADP + dTDP | cytosol | 2.7.1.23 | - | -
cob(I)alamin adenosyltransferase | H2O + ATP + Cbl <=> Phosphate + PPi + Calomide | cytosol | 2.5.1.17 | - | -
Phosphatidylglycerol phosphate phosphatase (Ecoli) | H2O + Phosphatidylglycerophosphate => Phosphate + H+ + Phospatidylglycerol (Ecoli) | cytosol | 3.1.3.27 | - | -
Phosphatidylserine syntase (Ecoli) | L-Serine + CDP-diacylglycerol => CMP + phosphatidylserine (Ecoli) | cytosol | 2.7.8.8 | - | -
Phosphatidylserine decarboxylase (Ecoli) | H+ + phosphatidylserine (Ecoli) => CO2 + Phosphatidylethanolamine (Ecoli) | cytosol | 4.1.1.65 | - | -
CDP-glycerol:poly(glycerophosphate) glycerophosphotransferase | 45 CDPglycerol + N-Acetyl-beta-D-mannosaminyl-1,4-N-acetyl-D- glucosaminyldiphosphoundecaprenol => 45 CMP + Prenol-45n teichoic acid | cytosol | 2.7.8.12 | - | -
isoheptadecanoyl-phosphatidylserine decarboxylase | CO2 + Diisoheptadecanoylphosphatidylethanolamine => 2 H+ + Diisoheptadecanoylphosphatidylserine | cytosol | 4.1.1.65 | - | -
anteisoheptadecanoyl-phosphatidylserine decarboxylase | CO2 + Dianteisoheptadecanoylphosphatidylethanolamine => 2 H+ + Dianteisoheptadecanoylphosphatidylserine | cytosol | 4.1.1.65 | - | -
isotetradecanoyl-phosphatidylserine decarboxylase | CO2 + Diisotetradecanoylphosphatidylethanolamine => 2 H+ + Diisotetradecanoylphosphatidylserine | cytosol | 4.1.1.65 | - | -
isopentadecanoyl-phosphatidylserine decarboxylase | CO2 + Diisopentadecanoylphosphatidylethanolamine => 2 H+ + Diisopentadecanoylphosphatidylserine | cytosol | 4.1.1.65 | - | -
anteisopentadecanoyl-phosphatidylserine decarboxylase | CO2 + Dianteisopentadecanoylphosphatidylethanolamine => 2 H+ + Dianteisopentadecanoylphosphatidylserine | cytosol | 4.1.1.65 | - | -
isohexadecanoyl-phosphatidylserine decarboxylase | CO2 + Diisohexadecanoylphosphatidylethanolamine => 2 H+ + Diisohexadecanoylphosphatidylserine | cytosol | 4.1.1.65 | - | -
isoheptadecanoyl-Diacylglycerol kinase | ATP + 1,2-Diisoheptadecanoyl-sn-glycerol => ADP + 1,2-diisoheptadecanoyl-sn-glycerol 3-phosphate | cytosol | 2.7.1.107 | - | -
anteisoheptadecanoyl-Diacylglycerol kinase | ATP + 1,2-Dianteisoheptadecanoyl-sn-glycerol => ADP + 1,2-dianteisoheptadecanoyl-sn-glycerol 3-phosphate | cytosol | 2.7.1.107 | - | -
isotetradecanoyl-Diacylglycerol kinase | ATP + 1,2-Diisotetradecanoyl-sn-glycerol => ADP + 1,2-diisotetradecanoyl-sn-glycerol 3-phosphate | cytosol | 2.7.1.107 | - | -
isopentadecanoyl-Diacylglycerol kinase | ATP + 1,2-Diisopentadecanoyl-sn-glycerol => ADP + 1,2-diisopentadecanoyl-sn-glycerol 3-phosphate | cytosol | 2.7.1.107 | - | -
anteisopentadecanoyl-Diacylglycerol kinase | ATP + 1,2-Dianteisopentadecanoyl-sn-glycerol => ADP + 1,2-dianteisopentadecanoyl-sn-glycerol 3-phosphate | cytosol | 2.7.1.107 | - | -
isohexadecanoyl-Diacylglycerol kinase | ATP + 1,2-Diisohexadecanoyl-sn-glycerol => ADP + 1,2-diisohexadecanoyl-sn-glycerol 3-phosphate | cytosol | 2.7.1.107 | - | -
palmitoyl-lipoteichoic acid synthesis (n=24), linked, unsubstituted | 24 CDPglycerol + Diglucosyl-1,2 dipalmitoylglycerol => 24 CMP + Palmitoyllipoteichoic acid (n=24), linked, unsubstituted | cytosol | 2.7.8.12 | - | -
myristoyl-lipoteichoic acid synthesis (n=24), linked, unsubstituted | 24 CDPglycerol + Diglucosyl-1,2 dimyristoylglycerol => 24 CMP + Myristoyllipoteichoic acid (n=24), linked, unsubstituted | cytosol | 2.7.8.12 | - | -
stearoyl-lipoteichoic acid synthesis (n=24), linked, unsubstituted | 24 CDPglycerol + Diglucosyl-1,2 distearoylglycerol => 24 CMP + Stearoyllipoteichoic acid (n=24), linked, unsubstituted | cytosol | 2.7.8.12 | - | -
isoheptadecanoyl-lipoteichoic acid synthesis (n=24), linked, unsubstituted | 24 CDPglycerol + Diglucosyl-1,2 diisoheptadecanoylglycerol => 24 CMP + Isoheptadecanoyllipoteichoic acid (n=24), linked, unsubstituted | cytosol | 2.7.8.12 | - | -
anteisoheptadecanoyl-lipoteichoic acid synthesis (n=24), linked, unsubstituted | 24 CDPglycerol + Diglucosyl-1,2 dianteisoheptadecanoylglycerol => 24 CMP + Anteisoheptadecanoyllipoteichoic acid (n=24), linked, unsubstituted | cytosol | 2.7.8.12 | - | -
isotetradecanoyl-lipoteichoic acid synthesis (n=24), linked, unsubstituted | 24 CDPglycerol + Diglucosyl-1,2 diisotetradecanoylglycerol => 24 CMP + Isotetradecanoyllipoteichoic acid (n=24), linked, unsubstituted | cytosol | 2.7.8.12 | - | -
isopentadecanoyl-lipoteichoic acid synthesis (n=24), linked, unsubstituted | 24 CDPglycerol + Diglucosyl-1,2 diisopentadecanoylglycerol => 24 CMP + Isopentadecanoyllipoteichoic acid (n=24), linked, unsubstituted | cytosol | 2.7.8.12 | - | -
anteisopentadecanoyl-lipoteichoic acid synthesis (n=24), linked, unsubstituted | 24 CDPglycerol + Diglucosyl-1,2 dianteisopentadecanoylglycerol => 24 CMP + Anteisopentadecanoyllipoteichoic acid (n=24), linked, unsubstituted | cytosol | 2.7.8.12 | - | -
isohexadecanoyl-lipoteichoic acid synthesis (n=24), linked, unsubstituted | 24 CDPglycerol + Diglucosyl-1,2 diisohexadecanoylglycerol => 24 CMP + Isohexadecanoyllipoteichoic acid (n=24), linked, unsubstituted | cytosol | 2.7.8.12 | - | -
3-dehydroquinate dehydratase | 5-Dehydroquinate => H2O + 5-Dehydroshikimate | cytosol | - | - | -
Shikimate:NADP+ 5-oxidoreductase | NADPH + H+ + 5-Dehydroshikimate => NADP + Shikimate | cytosol | 1.1.1.25 | - | -
S-Adenosyl-L-methionine:tRNA (uracil-5-)-methyltransferase | S-Adenosyl-L-methionine + tRNA uridine => S-Adenosyl-homocysteine + H+ + tRNA containing thymine | cytosol | 2.1.1.35 | - | -
rxn11732 | NADH + 2-Oxoglutarate + H+ => NAD + 2-Hydroxyglutarate | cytosol | 1.1.1.95 | - | -
S-Adenosyl-L-methionine:tRNA (uracil-5-)-methyltransferase | S-Adenosyl-L-methionine + tRNA UpsiC => S-Adenosyl-homocysteine + H+ + tRNA TpsiC | cytosol | 2.1.1.35 | - | -
ferrochelatase | Fe2+ + Protoporphyrin <=> Heme + 2 H+ | cytosol | - | - | -
adenine phosphoribosyltransferase | PPi + AICAR <=> PRPP + C04051 | cytosol | 2.4.2.7 | - | -
Gly-Cys aminopeptidase | H2O + Gly-Cys => Glycine + L-Cysteine | cytosol | 3.4.11.2 | - | -
Gly-Leu aminopeptidase | H2O + Gly-Leu => Glycine + L-Leucine | cytosol | 3.4.11.2 | - | -
Gly-Phe aminopeptidase | H2O + Gly-Phe => Glycine + L-Phenylalanine | cytosol | 3.4.11.2 | - | -
Gly-Try aminopeptidase | H2O + Gly-Tyr => Glycine + L-Tyrosine | cytosol | 3.4.11.2 | - | -
3-Hydroxybutyryl-CoA-hydratase | H2O + Crotonyl-CoA <=> 3-Hydroxybutyryl-CoA | cytosol | - | - | -
3-Hydroxybutyryl-CoA-reductase | NAD + 3-Hydroxybutyryl-CoA <=> NADH + H+ + Acetoacetyl-CoA | cytosol | - | - | -
NADH dehydrogenase (methylmenaquinone7 & no proton) | NADH + H+ + methylmenaquinone 7 => NAD + methymenaquinol 7 | cytosol | 1.6.99.3 | - | -
Spermidine dehydrogenase | 4-Aminobutanal + 1,3-Propanediamine + FADH2 => H2O + FAD + Spermidine | cytosol | - | - | -
Peptidoglycan subunit synthesis | 2 Undecaprenyl-diphospho-N-acetylmuramoyl--N-acetylglucosamine-L-ala-D-glu-meso-2-6-diaminopimeloyl-D-ala-D-ala => 2 H+ + 2 Bactoprenyl diphosphate + two linked disacharide pentapeptide murein units (uncrosslinked, middle of chain) | cytosol | - | - | -
[enzyme]-S-sulfanylcysteine:tRNA-uridine sulfurtransferase(ATP-hydrolysing) | ATP + tRNA uridine + C15812 <=> PPi + AMP + C15811 + tRNA containing s2U | cytosol | 2.8.1.4 | - | -
indolepyruvate ferredoxin oxidoreductase (hydroxyphenylpyvurate) | CoA + p-hydroxyphenylpyruvate + 2 ferredoxin (oxidized) 2[4Fe-4S] <=> CO2 + H+ + 4-Hydroxyphenylacetyl-CoA + 2 ferredoxin (reduced) 2[4Fe-4S] | cytosol | - | - | -
Ech Hydrogenase | ferredoxin (reduced) 2[4Fe-4S] <=> ferredoxin (oxidized) 2[4Fe-4S] | cytosol | - | - | -